RNA polymerase - Pseudoalteromonas sp. A25
KEGG pathway psaz03020
Organism: Pseudoalteromonas sp. A25 (Prokaryotes > Bacteria > other Gammaproteobacteria > Pseudoalteromonas)
Derived from the reference map by orthology, which does not show that the pathway is active here.
Class: Genetic Information Processing > Transcription

## Genes
- rpoB (PA25_31080): DNA-directed RNA polymerase subunit beta [K03043; EC 2.7.7.6]
- rpoC (PA25_31070): DNA-directed RNA polymerase subunit beta' [K03046; EC 2.7.7.6]
- rpoA (PA25_01820): DNA-directed RNA polymerase subunit alpha [K03040; EC 2.7.7.6]
- rpoZ (PA25_29130): DNA-directed RNA polymerase subunit omega [K03060; EC 2.7.7.6]
